One subsystem of iECD_1391 (pascalaldo/bigg_models_data), a genome-scale metabolic model of an organism or community that the file does not name: 6 reactions and 10 genes.
The model file names no subsystems; reactions are grouped by the subsystem or pathway that their identifiers have in BiGG, VMH, KEGG or MetaCyc, so a group may be only a fragment of its pathway.

1. glutaminase, EC 1.4.1.13, 1.4.7.1, 3.5.1.2
   L-Glutamine + H2O => L-Glutamate + Ammonium  (periplasm)
   Genes: ECD_02787

2. glutamine synthetase, EC 6.3.1.2
   ATP + L-Glutamate + Ammonium => ADP + L-Glutamine + H+ + Phosphate  (cytosol)
   Genes: ECD_03755 or ECD_01274

3. glutaminase, EC 1.4.1.13, 1.4.7.1, 3.5.1.2
   L-Glutamine + H2O => L-Glutamate + Ammonium  (cytosol)
   Genes: ECD_01782 or ECD_00436 or ECD_01481

4. Glutamate Decarboxylase, EC 4.1.1.15
   L-Glutamate + H+ => 4-Aminobutanoate + CO2  (cytosol)
   Genes: ECD_01451

5. glutamate dehydrogenase (NADP), EC 1.4.1.13, 1.4.1.3, 1.4.1.4
   L-Glutamate + H2O + NADP+ <=> 2-Oxoglutarate + H+ + NADPH + Ammonium  (cytosol)
   Genes: ECD_01730

6. glutamate synthase (NADPH), EC 1.4.1.13
   2-Oxoglutarate + L-Glutamine + H+ + NADPH => 2 L-Glutamate + NADP+  (cytosol)
   Genes: ECD_03077 and ECD_03078

Genes: ECD_03755, ECD_01274, ECD_01451, ECD_01730, ECD_01782, ECD_00436, ECD_01481, ECD_02787, ECD_03077, ECD_03078

Subsystem: Glutamate metabolism